AGORA2 Bacillus amyloliquefaciens XH7: Fatty acid synthesis
Organism: Bacillus amyloliquefaciens XH7
144 reactions and 23 genes.

reaction | equation | compartment | EC | gene rule | PMID
2-methylpropionyl-ACPmalonyl-[acyl-carrier-protein] C-acyltransferase (decarboxylating) | 2-methylpropionyl-ACP,isobutyryl-ACP + H+ + Malonyl-[acyl-carrier protein] → 4-methyl-3-oxo-pentanoyl-ACP + acyl carrier protein + CO2 | cytosol | 2.3.1.41 | (BAXH7_RS02660 or BAXH7_RS11525) and (BAXH7_RS04860 or BAXH7_RS11530) | -
4-methyl-3-oxo-pentanoyl-ACPNADP+ oxidoreductase | 4-methyl-3-oxo-pentanoyl-ACP + H+ + NADPH ⇌ 4-methyl-3-hydroxy-pentanoyl-ACP + NADP+ | cytosol | 1.1.1.100 | BAXH7_RS15480 or BAXH7_RS07520 or BAXH7_RS08925 or BAXH7_RS18455 or BAXH7_RS18435 or BAXH7_RS13880 or BAXH7_RS18640 | -
3-methylbutanoyl-ACPmalonyl-[acyl-carrier-protein] C-acyltransferase (decarboxylating) | 3-methylbutanoyl-ACP,isovaleryl-ACP + H+ + Malonyl-[acyl-carrier protein] → 5-methyl-3-oxo-hexanoyl-ACP + acyl carrier protein + CO2 | cytosol | 2.3.1.41 | (BAXH7_RS02660 or BAXH7_RS11525) and (BAXH7_RS04860 or BAXH7_RS11530) | -
5-methyl-3-oxo-hexanoyl-ACPNADP+ oxidoreductase | 5-methyl-3-oxo-hexanoyl-ACP + H+ + NADPH ⇌ 5-methyl-3-hydroxy-hexanoyl-ACP + NADP+ | cytosol | 1.1.1.100 | BAXH7_RS07520 or BAXH7_RS15480 or BAXH7_RS18640 or BAXH7_RS18455 or BAXH7_RS08925 or BAXH7_RS18435 or BAXH7_RS13880 | -
5-methyl-3-hydroxy-hexanoyl-ACP hydro-lyase | 5-methyl-3-hydroxy-hexanoyl-ACP → 5-methyl-trans-hex-2-enoyl-ACP + H2O | cytosol | 4.2.1.59 | - | -
5mthex2eACP[c][e]:nad[c]P+ oxidoreductase (A-specific) | 5-methyl-trans-hex-2-enoyl-ACP + H+ + NADPH → 5-methyl-hexanoyl-ACP + NADP+ | cytosol | 1.3.1.10 | BAXH7_RS03980 | -
5-methyl-hexanoyl-ACPmalonyl-[acyl-carrier-protein] C-acyltransferase (decarboxylating) | 5-methyl-hexanoyl-ACP + H+ + Malonyl-[acyl-carrier protein] → 7-methyl-3-oxo-octanoyl-ACP + acyl carrier protein + CO2 | cytosol | 2.3.1.41 | (BAXH7_RS02660 or BAXH7_RS11525) and (BAXH7_RS04860 or BAXH7_RS11530) | -
7-methyl-3-oxo-octanoyl-ACPNADP+ oxidoreductase | 7-methyl-3-oxo-octanoyl-ACP + H+ + NADPH ⇌ 7-methyl-3-hydroxy-octanoyl-ACP + NADP+ | cytosol | 1.1.1.100 | BAXH7_RS15480 or BAXH7_RS07520 or BAXH7_RS18455 or BAXH7_RS18435 or BAXH7_RS08925 or BAXH7_RS13880 or BAXH7_RS18640 | -
7-methyl-3-hydroxy-octanoyl-ACP hydro-lyase | 7-methyl-3-hydroxy-octanoyl-ACP → 7-methyl-trans-oct-2-enoyl-ACP + H2O | cytosol | 4.2.1.59 | - | -
7mtoct2eACP[c][e]:nad[c]P+ oxidoreductase (A-specific) | 7-methyl-trans-oct-2-enoyl-ACP + H+ + NADPH → 7-methyl-octanoyl-ACP + NADP+ | cytosol | 1.3.1.10 | BAXH7_RS03980 | -
7-methyl-octanoyl-ACPmalonyl-[acyl-carrier-protein] C-acyltransferase (decarboxylating) | 7-methyl-octanoyl-ACP + H+ + Malonyl-[acyl-carrier protein] → 9-methyl-3-oxo-decanoyl-ACP + acyl carrier protein + CO2 | cytosol | 2.3.1.41 | (BAXH7_RS04860 or BAXH7_RS11530) and (BAXH7_RS11525 or BAXH7_RS02660) | -
9-methyl-3-oxo-decanoyl-ACPNADP+ oxidoreductase | 9-methyl-3-oxo-decanoyl-ACP + H+ + NADPH ⇌ 9-methyl-3-hydroxy-decanoyl-ACP + NADP+ | cytosol | 1.1.1.100 | BAXH7_RS18640 or BAXH7_RS18455 or BAXH7_RS08925 or BAXH7_RS18435 or BAXH7_RS13880 or BAXH7_RS07520 or BAXH7_RS15480 | -
9-methyl-3-hydroxy-decanoyl-ACP hydro-lyase | 9-methyl-3-hydroxy-decanoyl-ACP → 9-methyl-trans-dec-2-enoyl-ACP + H2O | cytosol | 4.2.1.59 | - | -
9mtdec2eACP[c][e]:nad[c]P+ oxidoreductase (A-specific | 9-methyl-trans-dec-2-enoyl-ACP + H+ + NADPH → 9-methyl-decanoyl-ACP + NADP+ | cytosol | 1.3.1.10 | BAXH7_RS03980 | -
9-methyl-decanoyl-ACPmalonyl-[acyl-carrier-protein] C-acyltransferase (decarboxylating) | 9-methyl-decanoyl-ACP + H+ + Malonyl-[acyl-carrier protein] → 11-methyl-3-oxo-dodecanoyl-ACP + acyl carrier protein + CO2 | cytosol | 2.3.1.41 | (BAXH7_RS04860 or BAXH7_RS11530) and (BAXH7_RS02660 or BAXH7_RS11525) | -
11-methyl-3-oxo-dodecanoyl-ACPNADP+ oxidoreductase | 11-methyl-3-oxo-dodecanoyl-ACP + H+ + NADPH ⇌ 11-methyl-3-hydroxy-dodecanoyl-ACP + NADP+ | cytosol | 1.1.1.100 | BAXH7_RS13880 or BAXH7_RS08925 or BAXH7_RS18455 or BAXH7_RS18435 or BAXH7_RS18640 or BAXH7_RS15480 or BAXH7_RS07520 | -
11-methyl-3-hydroxy-dodecanoyl-ACP hydro-lyase | 11-methyl-3-hydroxy-dodecanoyl-ACP → 11-methyl-trans-dodec-2-enoyl-ACP + H2O | cytosol | 4.2.1.59 | - | -
11mtddec2eACP[c][e]:nad[c]P+ oxidoreductase (A-specific) | 11-methyl-trans-dodec-2-enoyl-ACP + H+ + NADPH → 11-methyl-dodecanoyl-ACP + NADP+ | cytosol | 1.3.1.10 | BAXH7_RS03980 | -
11-methyl-dodecanoyl-ACPmalonyl-[acyl-carrier-protein] C-acyltransferase (decarboxylating) | 11-methyl-dodecanoyl-ACP + H+ + Malonyl-[acyl-carrier protein] → 13-methyl-3-oxo-tetra-decanoyl-ACP + acyl carrier protein + CO2 | cytosol | 2.3.1.41 | (BAXH7_RS11525 or BAXH7_RS02660) and (BAXH7_RS04860 or BAXH7_RS11530) | -
13-methyl-3-oxo-tetra-decanoyl-ACPNADP+ oxidoreductase | 13-methyl-3-oxo-tetra-decanoyl-ACP + H+ + NADPH ⇌ 13-methyl-3-hydroxy-tetra-decanoyl-ACP + NADP+ | cytosol | 1.1.1.100 | BAXH7_RS08925 or BAXH7_RS18455 or BAXH7_RS18435 or BAXH7_RS13880 or BAXH7_RS18640 or BAXH7_RS15480 or BAXH7_RS07520 | -
13-methyl-3-hydroxy-tetra-decanoyl-ACP hydro-lyase | 13-methyl-3-hydroxy-tetra-decanoyl-ACP → 13-methyl-trans-tetra-dec-2-enoyl-ACP + H2O | cytosol | 4.2.1.59 | - | -
13mtmrs2eACP[c][e]:nad[c]P+ oxidoreductase (A-specific) | 13-methyl-trans-tetra-dec-2-enoyl-ACP + H+ + NADPH → 13-methyl-tetra-decanoyl-ACP + NADP+ | cytosol | 1.3.1.10 | BAXH7_RS03980 | -
13-methyl-tetra-decanoyl-ACPmalonyl-[acyl-carrier-protein] C-acyltransferase (decarboxylating) | 13-methyl-tetra-decanoyl-ACP + H+ + Malonyl-[acyl-carrier protein] → 15-methyl-3-oxo-hexa-decanoyl-ACP + acyl carrier protein + CO2 | cytosol | 2.3.1.41 | (BAXH7_RS11530 or BAXH7_RS04860) and (BAXH7_RS02660 or BAXH7_RS11525) | -
15-methyl-3-oxo-hexa-decanoyl-ACPNADP+ oxidoreductase | 15-methyl-3-oxo-hexa-decanoyl-ACP + H+ + NADPH ⇌ 15-methyl-3-hydroxy-hexa-decanoyl-ACP + NADP+ | cytosol | 1.1.1.100 | BAXH7_RS08925 or BAXH7_RS18455 or BAXH7_RS18435 or BAXH7_RS13880 or BAXH7_RS18640 or BAXH7_RS15480 or BAXH7_RS07520 | -
15-methyl-3-hydroxy-hexa-decanoyl-ACP hydro-lyase | 15-methyl-3-hydroxy-hexa-decanoyl-ACP → 15-methyl-trans-hexa-dec-2-enoyl-ACP + H2O | cytosol | 4.2.1.59 | - | -
15mtpalm2eACP[c][e]:nad[c]P+ oxidoreductase (A-specific) | 15-methyl-trans-hexa-dec-2-enoyl-ACP + H+ + NADPH → 15-methyl-hexa-decanoyl-ACP + NADP+ | cytosol | 1.3.1.10 | BAXH7_RS03980 | -
15-methyl-trans-hexa-dec-2-enoyl-ACPNAD+ oxidoreductase (A-specific) | 15-methyl-trans-hexa-dec-2-enoyl-ACP + H+ + NADH → 15-methyl-hexa-decanoyl-ACP + NAD+ | cytosol | 1.3.1.9 | BAXH7_RS11330 | -
13-methyl-trans-tetra-dec-2-enoyl-ACPNAD+ oxidoreductase (A-specific) | 13-methyl-trans-tetra-dec-2-enoyl-ACP + H+ + NADH → 13-methyl-tetra-decanoyl-ACP + NAD+ | cytosol | 1.3.1.9 | BAXH7_RS11330 | -
11-methyl-trans-dodec-2-enoyl-ACPNAD+ oxidoreductase (A-specific) | 11-methyl-trans-dodec-2-enoyl-ACP + H+ + NADH → 11-methyl-dodecanoyl-ACP + NAD+ | cytosol | 1.3.1.9 | BAXH7_RS11330 | -
9-methyl-trans-dec-2-enoyl-ACPNAD+ oxidoreductase (A-specific) | 9-methyl-trans-dec-2-enoyl-ACP + H+ + NADH → 9-methyl-decanoyl-ACP + NAD+ | cytosol | 1.3.1.9 | BAXH7_RS11330 | -
7-methyl-trans-oct-2-enoyl-ACPNAD+ oxidoreductase (A-specific) | 7-methyl-trans-oct-2-enoyl-ACP + H+ + NADH → 7-methyl-octanoyl-ACP + NAD+ | cytosol | 1.3.1.9 | BAXH7_RS11330 | -
5-methyl-trans-hex-2-enoyl-ACPNAD+ oxidoreductase (A-specific) | 5-methyl-trans-hex-2-enoyl-ACP + H+ + NADH → 5-methyl-hexanoyl-ACP + NAD+ | cytosol | 1.3.1.9 | BAXH7_RS11330 | -
4-methyl-3-oxo-hexanoyl-ACPmalonyl-[acyl-carrier-protein] C-acyltransferase (decarboxylating) | 2-methylbutanoyl-ACP,2-methylbutyryl-ACP + H+ + Malonyl-[acyl-carrier protein] → 4-methyl-3-oxo-hexanoyl-ACP + acyl carrier protein + CO2 | cytosol | 2.3.1.41 | (BAXH7_RS11530 or BAXH7_RS04860) and (BAXH7_RS11525 or BAXH7_RS02660) | -
4-methyl-3-oxo-hexanoyl-ACPNADP+ oxidoreductase | 4-methyl-3-oxo-hexanoyl-ACP + H+ + NADPH ⇌ 4-methyl-3-hydroxy-hexanoyl-ACP + NADP+ | cytosol | 1.1.1.100 | BAXH7_RS13880 or BAXH7_RS18435 or BAXH7_RS18455 or BAXH7_RS08925 or BAXH7_RS18640 or BAXH7_RS15480 or BAXH7_RS07520 | -
4-methyl-3-hydroxy-hexanoyl-ACP hydro-lyase | 4-methyl-3-hydroxy-hexanoyl-ACP → 4-methyl-trans-hex-2-enoyl-ACP + H2O | cytosol | 4.2.1.59 | - | -
4mthex2eACP[c][e]:nad[c]P+ oxidoreductase (A-specific) | 4-methyl-trans-hex-2-enoyl-ACP + H+ + NADPH → 4-methyl-hexanoyl-ACP + NADP+ | cytosol | 1.3.1.10 | BAXH7_RS03980 | -
4-methyl-hexanoyl-ACPmalonyl-[acyl-carrier-protein] C-acyltransferase (decarboxylating) | 4-methyl-hexanoyl-ACP + H+ + Malonyl-[acyl-carrier protein] → 6-methyl-3-oxo-octanoyl-ACP + acyl carrier protein + CO2 | cytosol | 2.3.1.41 | (BAXH7_RS04860 or BAXH7_RS11530) and (BAXH7_RS11525 or BAXH7_RS02660) | -
6-methyl-3-oxo-octanoyl-ACPNADP+ oxidoreductase | 6-methyl-3-oxo-octanoyl-ACP + H+ + NADPH ⇌ 6-methyl-3-hydroxy-octanoyl-ACP + NADP+ | cytosol | 1.1.1.100 | BAXH7_RS07520 or BAXH7_RS15480 or BAXH7_RS18640 or BAXH7_RS13880 or BAXH7_RS08925 or BAXH7_RS18455 or BAXH7_RS18435 | -
6-methyl-3-hydroxy-octanoyl-ACP hydro-lyase | 6-methyl-3-hydroxy-octanoyl-ACP → 6-methyl-trans-oct-2-enoyl-ACP + H2O | cytosol | 4.2.1.59 | - | -
6mtoct2eACP[c][e]:nad[c]P+ oxidoreductase (A-specific) | 6-methyl-trans-oct-2-enoyl-ACP + H+ + NADPH → 6-methyl-octanoyl-ACP + NADP+ | cytosol | 1.3.1.10 | BAXH7_RS03980 | -
6-methyl-octanoyl-ACPmalonyl-[acyl-carrier-protein] C-acyltransferase (decarboxylating) | 6-methyl-octanoyl-ACP + H+ + Malonyl-[acyl-carrier protein] → 8-methyl-3-oxo-decanoyl-ACP + acyl carrier protein + CO2 | cytosol | 2.3.1.41 | (BAXH7_RS11525 or BAXH7_RS02660) and (BAXH7_RS04860 or BAXH7_RS11530) | -
8-methyl-3-oxo-decanoyl-ACPNADP+ oxidoreductase | 8-methyl-3-oxo-decanoyl-ACP + H+ + NADPH ⇌ 8-methyl-3-hydroxy-decanoyl-ACP + NADP+ | cytosol | 1.1.1.100 | BAXH7_RS18640 or BAXH7_RS13880 or BAXH7_RS18455 or BAXH7_RS08925 or BAXH7_RS18435 or BAXH7_RS07520 or BAXH7_RS15480 | -
8-methyl-3-hydroxy-decanoyl-ACP hydro-lyase | 8-methyl-3-hydroxy-decanoyl-ACP → 8-methyl-trans-dec-2-enoyl-ACP + H2O | cytosol | 4.2.1.59 | - | -
8mtdec2eACP[c][e]:nad[c]P+ oxidoreductase (A-specific) | 8-methyl-trans-dec-2-enoyl-ACP + H+ + NADPH → 8-methyl-decanoyl-ACP + NADP+ | cytosol | 1.3.1.10 | BAXH7_RS03980 | -
8-methyl-decanoyl-ACPmalonyl-[acyl-carrier-protein] C-acyltransferase (decarboxylating) | 8-methyl-decanoyl-ACP + H+ + Malonyl-[acyl-carrier protein] → 10-methyl-3-oxo-dodecanoyl-ACP + acyl carrier protein + CO2 | cytosol | 2.3.1.41 | (BAXH7_RS02660 or BAXH7_RS11525) and (BAXH7_RS11530 or BAXH7_RS04860) | -
10-methyl-3-oxo-dodecanoyl-ACPNADP+ oxidoreductase | 10-methyl-3-oxo-dodecanoyl-ACP + H+ + NADPH ⇌ 10-methyl-3-hydroxy-dodecanoyl-ACP + NADP+ | cytosol | 1.1.1.100 | BAXH7_RS15480 or BAXH7_RS07520 or BAXH7_RS13880 or BAXH7_RS18455 or BAXH7_RS18435 or BAXH7_RS08925 or BAXH7_RS18640 | -
10-methyl-3-hydroxy-dodecanoyl-ACP hydro-lyase | 10-methyl-3-hydroxy-dodecanoyl-ACP → 10-methyl-trans-dodec-2-enoyl-ACP + H2O | cytosol | 4.2.1.59 | - | -
10mtddec2eACP[c][e]:nad[c]P+ oxidoreductase (A-specific) | 10-methyl-trans-dodec-2-enoyl-ACP + H+ + NADPH → 10-methyl-dodecanoyl-ACP + NADP+ | cytosol | 1.3.1.10 | BAXH7_RS03980 | -
10-methyl-dodecanoyl-ACPmalonyl-[acyl-carrier-protein] C-acyltransferase (decarboxylating) | 10-methyl-dodecanoyl-ACP + H+ + Malonyl-[acyl-carrier protein] → 12-methyl-3-oxo-tetra-decanoyl-ACP + acyl carrier protein + CO2 | cytosol | 2.3.1.41 | (BAXH7_RS11530 or BAXH7_RS04860) and (BAXH7_RS02660 or BAXH7_RS11525) | -
12-methyl-3-oxo-tetra-decanoyl-ACPNADP+ oxidoreductase | 12-methyl-3-oxo-tetra-decanoyl-ACP + H+ + NADPH ⇌ 12-methyl-3-hydroxy-tetra-decanoyl-ACP + NADP+ | cytosol | 1.1.1.100 | BAXH7_RS07520 or BAXH7_RS15480 or BAXH7_RS18640 or BAXH7_RS13880 or BAXH7_RS08925 or BAXH7_RS18455 or BAXH7_RS18435 | -
12-methyl-3-hydroxy-tetra-decanoyl-ACP hydro-lyase | 12-methyl-3-hydroxy-tetra-decanoyl-ACP → 12-methyl-trans-tetra-dec-2-enoyl-ACP + H2O | cytosol | 4.2.1.59 | - | -
12mtmrs2eACP[c][e]:nad[c]P+ oxidoreductase (A-specific) | 12-methyl-trans-tetra-dec-2-enoyl-ACP + H+ + NADPH → 12-methyl-tetra-decanoyl-ACP + NADP+ | cytosol | 1.3.1.10 | BAXH7_RS03980 | -
12-methyl-tetra-decanoyl-ACPmalonyl-[acyl-carrier-protein] C-acyltransferase (decarboxylating) | 12-methyl-tetra-decanoyl-ACP + H+ + Malonyl-[acyl-carrier protein] → 14-methyl-3-oxo-hexa-decanoyl-ACP + acyl carrier protein + CO2 | cytosol | 2.3.1.41 | (BAXH7_RS11525 or BAXH7_RS02660) and (BAXH7_RS11530 or BAXH7_RS04860) | -
14-methyl-3-oxo-hexa-decanoyl-ACPNADP+ oxidoreductase | 14-methyl-3-oxo-hexa-decanoyl-ACP + H+ + NADPH ⇌ 14-methyl-3-hydroxy-hexa-decanoyl-ACP + NADP+ | cytosol | 1.1.1.100 | BAXH7_RS07520 or BAXH7_RS15480 or BAXH7_RS18640 or BAXH7_RS18455 or BAXH7_RS08925 or BAXH7_RS18435 or BAXH7_RS13880 | -
14-methyl-3-hydroxy-hexa-decanoyl-ACP hydro-lyase | 14-methyl-3-hydroxy-hexa-decanoyl-ACP → 14-methyl-trans-hexa-dec-2-enoyl-ACP + H2O | cytosol | 4.2.1.59 | - | -
14mtpalm2eACP[c][e]:nad[c]P+ oxidoreductase (A-specific) | 14-methyl-trans-hexa-dec-2-enoyl-ACP + H+ + NADPH → 14-methyl-hexa-decanoyl-ACP + NADP+ | cytosol | 1.3.1.10 | BAXH7_RS03980 | -
14-methyl-trans-hexa-dec-2-enoyl-ACPNAD+ oxidoreductase (A-specific) | 14-methyl-trans-hexa-dec-2-enoyl-ACP + H+ + NADH → 14-methyl-hexa-decanoyl-ACP + NAD+ | cytosol | 1.3.1.9 | BAXH7_RS11330 | -
12-methyl-trans-tetra-dec-2-enoyl-ACPNAD+ oxidoreductase (A-specific) | 12-methyl-trans-tetra-dec-2-enoyl-ACP + H+ + NADH → 12-methyl-tetra-decanoyl-ACP + NAD+ | cytosol | 1.3.1.9 | BAXH7_RS11330 | -
10-methyl-trans-dodec-2-enoyl-ACPNAD+ oxidoreductase (A-specific) | 10-methyl-trans-dodec-2-enoyl-ACP + H+ + NADH → 10-methyl-dodecanoyl-ACP + NAD+ | cytosol | 1.3.1.9 | BAXH7_RS11330 | -
8-methyl-trans-dec-2-enoyl-ACPNAD+ oxidoreductase (A-specific) | 8-methyl-trans-dec-2-enoyl-ACP + H+ + NADH → 8-methyl-decanoyl-ACP + NAD+ | cytosol | 1.3.1.9 | BAXH7_RS11330 | -
6-methyl-trans-oct-2-enoyl-ACPNAD+ oxidoreductase (A-specific) | 6-methyl-trans-oct-2-enoyl-ACP + H+ + NADH → 6-methyl-octanoyl-ACP + NAD+ | cytosol | 1.3.1.9 | BAXH7_RS11330 | -
4-methyl-trans-hex-2-enoyl-ACPNAD+ oxidoreductase (A-specific) | 4-methyl-trans-hex-2-enoyl-ACP + H+ + NADH → 4-methyl-hexanoyl-ACP + NAD+ | cytosol | 1.3.1.9 | BAXH7_RS11330 | -
enoyl-[acyl-carrier-protein] reductase (NADH) (n-C10:0) | H+ + NADH + trans-Dec-2-enoyl-[acyl-carrier protein] → Decanoyl-ACP (n-C10:0ACP) + NAD+ | cytosol | 1.3.1.9 | BAXH7_RS11330 | -
3-oxoacyl-[acyl-carrier-protein] synthase (n-C12:0) | Decanoyl-ACP (n-C10:0ACP) + H+ + Malonyl-[acyl-carrier protein] → 3-Oxododecanoyl-[acyl-carrier protein] + acyl carrier protein + CO2 | cytosol | 2.3.1.41 | (BAXH7_RS04860 or BAXH7_RS11530) and (BAXH7_RS11525 or BAXH7_RS02660) | -
3-oxoacyl-[acyl-carrier-protein] reductase (n-C12:0) | 3-Oxododecanoyl-[acyl-carrier protein] + H+ + NADPH ⇌ (R)-3-Hydroxydodecanoyl-[acyl-carrier protein] + NADP+ | cytosol | 1.1.1.100 | BAXH7_RS07520 or BAXH7_RS15480 or BAXH7_RS18640 or BAXH7_RS18455 or BAXH7_RS18435 or BAXH7_RS08925 or BAXH7_RS13880 | -
enoyl-[acyl-carrier-protein] reductase (NADPH) (n-C10:0) | H+ + NADPH + trans-Dec-2-enoyl-[acyl-carrier protein] → Decanoyl-ACP (n-C10:0ACP) + NADP+ | cytosol | 1.3.1.10 | BAXH7_RS03980 | -
10mtundec2eACP[c][e]:nad[c]P+ oxidoreductase (A-specific) | 10-methyl-trans-undec-2-enoyl-ACP + H+ + NADPH → 10-methyl-undecanoyl-ACP + NADP+ | cytosol | 1.3.1.10 | BAXH7_RS03980 | -
10-methyl-undecanoyl-ACPmalonyl-[acyl-carrier-protein] C-acyltransferase (decarboxylating) | 10-methyl-undecanoyl-ACP + H+ + Malonyl-[acyl-carrier protein] → 12-methyl-3-oxo-tridecanoyl-ACP + acyl carrier protein + CO2 | cytosol | 2.3.1.41 | (BAXH7_RS11525 or BAXH7_RS02660) and (BAXH7_RS11530 or BAXH7_RS04860) | -
12-methyl-3-oxo-tridecanoyl-ACPNADP+ oxidoreductase | 12-methyl-3-oxo-tridecanoyl-ACP + H+ + NADPH ⇌ 12-methyl-3-hydroxy-tridecanoyl-ACP + NADP+ | cytosol | 1.1.1.100 | BAXH7_RS07520 or BAXH7_RS15480 or BAXH7_RS18640 or BAXH7_RS13880 or BAXH7_RS08925 or BAXH7_RS18455 or BAXH7_RS18435 | -
10-methyl-trans-undec-2-enoyl-ACPNAD+ oxidoreductase (A-specific) | 10-methyl-trans-undec-2-enoyl-ACP + H+ + NADH → 10-methyl-undecanoyl-ACP + NAD+ | cytosol | 1.3.1.9 | BAXH7_RS11330 | -
enoyl-[acyl-carrier-protein] reductase (NADH) (n-C12:0) | H+ + NADH + trans-Dodec-2-enoyl-[acyl-carrier protein] → Dodecanoyl-ACP (n-C12:0ACP) + NAD+ | cytosol | 1.3.1.9 | BAXH7_RS11330 | -
3-oxoacyl-[acyl-carrier-protein] synthase (n-C14:0) | Dodecanoyl-ACP (n-C12:0ACP) + H+ + Malonyl-[acyl-carrier protein] → 3-Oxotetradecanoyl-[acyl-carrier protein] + acyl carrier protein + CO2 | cytosol | 2.3.1.41 | (BAXH7_RS11530 or BAXH7_RS04860) and (BAXH7_RS02660 or BAXH7_RS11525) | -
3-oxoacyl-[acyl-carrier-protein] reductase (n-C14:0) | 3-Oxotetradecanoyl-[acyl-carrier protein] + H+ + NADPH ⇌ (R)-3-Hydroxytetradecanoyl-[acyl-carrier protein] + NADP+ | cytosol | 1.1.1.100 | BAXH7_RS07520 or BAXH7_RS15480 or BAXH7_RS18640 or BAXH7_RS13880 or BAXH7_RS08925 or BAXH7_RS18455 or BAXH7_RS18435 | -
enoyl-[acyl-carrier-protein] reductase (NADPH) (n-C12:0) | H+ + NADPH + trans-Dodec-2-enoyl-[acyl-carrier protein] → Dodecanoyl-ACP (n-C12:0ACP) + NADP+ | cytosol | 1.3.1.10 | BAXH7_RS03980 | -
12mttritec2eACP[c][e]:nad[c]P+ oxidoreductase (A-specific) | 12-methyl-trans-tridec-2-enoyl-ACP + H+ + NADPH → 12-methyl-tridecanoyl-ACP + NADP+ | cytosol | 1.3.1.10 | BAXH7_RS03980 | -
12-methyl-tridecanoyl-ACPmalonyl-[acyl-carrier-protein] C-acyltransferase (decarboxylating) | 12-methyl-tridecanoyl-ACP + H+ + Malonyl-[acyl-carrier protein] → 14-methyl-3-oxo-pentadecanoyl-ACP + acyl carrier protein + CO2 | cytosol | 2.3.1.41 | (BAXH7_RS11530 or BAXH7_RS04860) and (BAXH7_RS02660 or BAXH7_RS11525) | -
14-methyl-3-oxo-pentadecanoyl-ACPNADP+ oxidoreductase | 14-methyl-3-oxo-pentadecanoyl-ACP + H+ + NADPH ⇌ 14-methyl-3-hydroxy-pentadecanoyl-ACP + NADP+ | cytosol | 1.1.1.100 | BAXH7_RS18640 or BAXH7_RS13880 or BAXH7_RS18435 or BAXH7_RS18455 or BAXH7_RS08925 or BAXH7_RS07520 or BAXH7_RS15480 | -
12-methyl-trans-tridec-2-enoyl-ACPNAD+ oxidoreductase (A-specific) | 12-methyl-trans-tridec-2-enoyl-ACP + H+ + NADH → 12-methyl-tridecanoyl-ACP + NAD+ | cytosol | 1.3.1.9 | BAXH7_RS11330 | -
enoyl-[acyl-carrier-protein] reductase (NADH) (n-C14:0) | H+ + NADH + trans-Tetradec-2-enoyl-[acyl-carrier protein] → Myristoyl-ACP (n-C14:0ACP) + NAD+ | cytosol | 1.3.1.9 | BAXH7_RS11330 | -
3-oxoacyl-[acyl-carrier-protein] synthase (n-C16:0) | H+ + Malonyl-[acyl-carrier protein] + Myristoyl-ACP (n-C14:0ACP) → 3-Oxohexadecanoyl-[acyl-carrier protein] + acyl carrier protein + CO2 | cytosol | 2.3.1.41 | (BAXH7_RS02660 or BAXH7_RS11525) and (BAXH7_RS04860 or BAXH7_RS11530) | -
3-oxoacyl-[acyl-carrier-protein] reductase (n-C16:0) | 3-Oxohexadecanoyl-[acyl-carrier protein] + H+ + NADPH ⇌ R-3-hydroxypalmitoyl-[acyl-carrier protein] + NADP+ | cytosol | 1.1.1.100 | BAXH7_RS18640 or BAXH7_RS13880 or BAXH7_RS08925 or BAXH7_RS18455 or BAXH7_RS18435 or BAXH7_RS07520 or BAXH7_RS15480 | -
enoyl-[acyl-carrier-protein] reductase (NADPH) (n-C14:0) | H+ + NADPH + trans-Tetradec-2-enoyl-[acyl-carrier protein] → Myristoyl-ACP (n-C14:0ACP) + NADP+ | cytosol | 1.3.1.10 | BAXH7_RS03980 | -
14mtpentdec2eACP[c][e]:nad[c]P+ oxidoreductase (A-specific) | 14-methyl-trans-pentadec-2-enoyl-ACP + H+ + NADPH → 14-methyl-pentadecanoyl-ACP + NADP+ | cytosol | 1.3.1.10 | BAXH7_RS03980 | -
14-methyl-trans-pentadec-2-enoyl-ACPNAD+ oxidoreductase (A-specific) | 14-methyl-trans-pentadec-2-enoyl-ACP + H+ + NADH → 14-methyl-pentadecanoyl-ACP + NAD+ | cytosol | 1.3.1.9 | BAXH7_RS11330 | -
enoyl-[acyl-carrier-protein] reductase (NADH) (n-C16:0) | H+ + NADH + trans-Hexadec-2-enoyl-[acyl-carrier protein] → NAD+ + Palmitoyl-ACP (n-C16:0ACP) | cytosol | 1.3.1.9 | BAXH7_RS11330 | -
3-oxoacyl-[acyl-carrier-protein] synthase (n-C18:0) | H+ + Malonyl-[acyl-carrier protein] + Palmitoyl-ACP (n-C16:0ACP) → 3-Oxooctadecanoyl-[acyl-carrier protein] + acyl carrier protein + CO2 | cytosol | 2.3.1.41 | (BAXH7_RS02660 or BAXH7_RS11525) and (BAXH7_RS04860 or BAXH7_RS11530) | -
3-oxoacyl-[acyl-carrier-protein] reductase (n-C18:0) | 3-Oxooctadecanoyl-[acyl-carrier protein] + H+ + NADPH ⇌ (R)-3-Hydroxyoctadecanoyl-[acyl-carrier protein] + NADP+ | cytosol | 1.1.1.100 | BAXH7_RS15480 or BAXH7_RS07520 or BAXH7_RS08925 or BAXH7_RS18455 or BAXH7_RS18435 or BAXH7_RS13880 or BAXH7_RS18640 | -
enoyl-[acyl-carrier-protein] reductase (NADPH) (n-C16:0) | H+ + NADPH + trans-Hexadec-2-enoyl-[acyl-carrier protein] → NADP+ + Palmitoyl-ACP (n-C16:0ACP) | cytosol | 1.3.1.10 | BAXH7_RS03980 | -
enoyl-[acyl-carrier-protein] reductase (NADH) (n-C18:0) | H+ + NADH + trans-octadec-2-enoyl-[acyl-carrier protein] → NAD+ + Octadecanoyl-ACP (n-C18:0ACP) | cytosol | 1.3.1.9 | BAXH7_RS11330 | -
enoyl-[acyl-carrier-protein] reductase (NADPH) (n-C18:0) | H+ + NADPH + trans-octadec-2-enoyl-[acyl-carrier protein] → NADP+ + Octadecanoyl-ACP (n-C18:0ACP) | cytosol | 1.3.1.10 | BAXH7_RS03980 | -
enoyl-[acyl-carrier-protein] reductase (NADH) (n-C4:0) | But-2-enoyl-[acyl-carrier protein] + H+ + NADH → Butyryl-ACP (n-C4:0ACP) + NAD+ | cytosol | 1.3.1.9 | BAXH7_RS11330 | -
3-oxoacyl-[acyl-carrier-protein] synthase (n-C6:0) | Butyryl-ACP (n-C4:0ACP) + H+ + Malonyl-[acyl-carrier protein] → 3-Oxohexanoyl-[acyl-carrier protein] + acyl carrier protein + CO2 | cytosol | 2.3.1.41 | (BAXH7_RS02660 or BAXH7_RS11525) and (BAXH7_RS11530 or BAXH7_RS04860) | -
3-oxoacyl-[acyl-carrier-protein] reductase (n-C6:0) | 3-Oxohexanoyl-[acyl-carrier protein] + H+ + NADPH ⇌ (R)-3-Hydroxyhexanoyl-[acyl-carrier protein] + NADP+ | cytosol | 1.1.1.100 | BAXH7_RS07520 or BAXH7_RS15480 or BAXH7_RS18640 or BAXH7_RS13880 or BAXH7_RS18455 or BAXH7_RS08925 or BAXH7_RS18435 | -
enoyl-[acyl-carrier-protein] reductase (NADPH) (n-C4:0) | But-2-enoyl-[acyl-carrier protein] + H+ + NADPH → Butyryl-ACP (n-C4:0ACP) + NADP+ | cytosol | 1.3.1.10 | BAXH7_RS03980 | -
4mtpent2eACP[c][e]:nad[c]P+ oxidoreductase (A-specific) | 4-methyl-trans-pent-2-enoyl-ACP + H+ + NADPH → 4-methyl-pentanoyl-ACP + NADP+ | cytosol | 1.3.1.10 | BAXH7_RS03980 | -
4-methyl-pentanoyl-ACPmalonyl-[acyl-carrier-protein] C-acyltransferase (decarboxylating) | 4-methyl-pentanoyl-ACP + H+ + Malonyl-[acyl-carrier protein] → 6-methyl-3-oxo-heptanoyl-ACP + acyl carrier protein + CO2 | cytosol | 2.3.1.41 | (BAXH7_RS11530 or BAXH7_RS04860) and (BAXH7_RS02660 or BAXH7_RS11525) | -
6-methyl-3-oxo-heptanoyl-ACPNADP+ oxidoreductase | 6-methyl-3-oxo-heptanoyl-ACP + H+ + NADPH ⇌ 6-methyl-3-hydroxy-heptanoyl-ACP + NADP+ | cytosol | 1.1.1.100 | BAXH7_RS13880 or BAXH7_RS18435 or BAXH7_RS18455 or BAXH7_RS08925 or BAXH7_RS18640 or BAXH7_RS15480 or BAXH7_RS07520 | -
4-methyl-trans-pent-2-enoyl-ACPNAD+ oxidoreductase (A-specific) | 4-methyl-trans-pent-2-enoyl-ACP + H+ + NADH → 4-methyl-pentanoyl-ACP + NAD+ | cytosol | 1.3.1.9 | BAXH7_RS11330 | -
enoyl-[acyl-carrier-protein] reductase (NADH) (n-C6:0) | H+ + NADH + trans-Hex-2-enoyl-[acyl-carrier protein] → Hexanoyl-ACP (n-C6:0ACP) + NAD+ | cytosol | 1.3.1.9 | BAXH7_RS11330 | -
3-oxoacyl-[acyl-carrier-protein] synthase (n-C8:0) | H+ + Hexanoyl-ACP (n-C6:0ACP) + Malonyl-[acyl-carrier protein] → 3-Oxooctanoyl-[acyl-carrier protein] + acyl carrier protein + CO2 | cytosol | 2.3.1.41 | (BAXH7_RS04860 or BAXH7_RS11530) and (BAXH7_RS11525 or BAXH7_RS02660) | -
3-oxoacyl-[acyl-carrier-protein] reductase (n-C8:0) | 3-Oxooctanoyl-[acyl-carrier protein] + H+ + NADPH ⇌ (R)-3-Hydroxyoctanoyl-[acyl-carrier protein] + NADP+ | cytosol | 1.1.1.100 | BAXH7_RS07520 or BAXH7_RS15480 or BAXH7_RS18640 or BAXH7_RS18455 or BAXH7_RS18435 or BAXH7_RS08925 or BAXH7_RS13880 | -
enoyl-[acyl-carrier-protein] reductase (NADPH) (n-C6:0) | H+ + NADPH + trans-Hex-2-enoyl-[acyl-carrier protein] → Hexanoyl-ACP (n-C6:0ACP) + NADP+ | cytosol | 1.3.1.10 | BAXH7_RS03980 | -
6mthept2eACP[c][e]:nad[c]P+ oxidoreductase (A-specific) | 6-methyl-trans-hept-2-enoyl-ACP + H+ + NADPH → 6-methyl-heptanoyl-ACP + NADP+ | cytosol | 1.3.1.10 | BAXH7_RS03980 | -
6-methyl-heptanoyl-ACPmalonyl-[acyl-carrier-protein] C-acyltransferase (decarboxylating) | 6-methyl-heptanoyl-ACP + H+ + Malonyl-[acyl-carrier protein] → 8-methyl-3-oxo-nonanoyl-ACP + acyl carrier protein + CO2 | cytosol | 2.3.1.41 | (BAXH7_RS11525 or BAXH7_RS02660) and (BAXH7_RS11530 or BAXH7_RS04860) | -
8-methyl-3-oxo-nonanoyl-ACPNADP+ oxidoreductase | 8-methyl-3-oxo-nonanoyl-ACP + H+ + NADPH ⇌ 8-methyl-3-hydroxy-nonanoyl-ACP + NADP+ | cytosol | 1.1.1.100 | BAXH7_RS15480 or BAXH7_RS07520 or BAXH7_RS13880 or BAXH7_RS18435 or BAXH7_RS18455 or BAXH7_RS08925 or BAXH7_RS18640 | -
6-methyl-trans-hept-2-enoyl-ACPNAD+ oxidoreductase (A-specific) | 6-methyl-trans-hept-2-enoyl-ACP + H+ + NADH → 6-methyl-heptanoyl-ACP + NAD+ | cytosol | 1.3.1.9 | BAXH7_RS11330 | -
enoyl-[acyl-carrier-protein] reductase (NADH) (n-C8:0) | H+ + NADH + trans-Oct-2-enoyl-[acyl-carrier protein] → NAD+ + Octanoyl-ACP (n-C8:0ACP) | cytosol | 1.3.1.9 | BAXH7_RS11330 | -
3-oxoacyl-[acyl-carrier-protein] synthase (n-C10:0) | H+ + Malonyl-[acyl-carrier protein] + Octanoyl-ACP (n-C8:0ACP) → 3-Oxodecanoyl-[acyl-carrier protein] + acyl carrier protein + CO2 | cytosol | 2.3.1.41 | (BAXH7_RS04860 or BAXH7_RS11530) and (BAXH7_RS02660 or BAXH7_RS11525) | -
3-oxoacyl-[acyl-carrier-protein] reductase (n-C10:0) | 3-Oxodecanoyl-[acyl-carrier protein] + H+ + NADPH ⇌ (R)-3-Hydroxydecanoyl-[acyl-carrier protein] + NADP+ | cytosol | 1.1.1.100 | BAXH7_RS07520 or BAXH7_RS15480 or BAXH7_RS18640 or BAXH7_RS18455 or BAXH7_RS18435 or BAXH7_RS08925 or BAXH7_RS13880 | -
enoyl-[acyl-carrier-protein] reductase (NADPH) (n-C8:0) | H+ + NADPH + trans-Oct-2-enoyl-[acyl-carrier protein] → NADP+ + Octanoyl-ACP (n-C8:0ACP) | cytosol | 1.3.1.10 | BAXH7_RS03980 | -
8mtnon2eACP[c][e]:nad[c]P+ oxidoreductase (A-specific) | 8-methyl-trans-non-2-enoyl-ACP + H+ + NADPH → 8-methyl-nonanoyl-ACP + NADP+ | cytosol | 1.3.1.10 | BAXH7_RS03980 | -
8-methyl-nonanoyl-ACPmalonyl-[acyl-carrier-protein] C-acyltransferase (decarboxylating) | 8-methyl-nonanoyl-ACP + H+ + Malonyl-[acyl-carrier protein] → 10-methyl-3-oxo-undecanoyl-ACP + acyl carrier protein + CO2 | cytosol | 2.3.1.41 | (BAXH7_RS04860 or BAXH7_RS11530) and (BAXH7_RS02660 or BAXH7_RS11525) | -
10-methyl-3-oxo-undecanoyl-ACPNADP+ oxidoreductase | 10-methyl-3-oxo-undecanoyl-ACP + H+ + NADPH ⇌ 10-methyl-3-hydroxy-undecanoyl-ACP + NADP+ | cytosol | 1.1.1.100 | BAXH7_RS07520 or BAXH7_RS15480 or BAXH7_RS18640 or BAXH7_RS18435 or BAXH7_RS18455 or BAXH7_RS08925 or BAXH7_RS13880 | -
8-methyl-trans-non-2-enoyl-ACPNAD+ oxidoreductase (A-specific) | 8-methyl-trans-non-2-enoyl-ACP + H+ + NADH → 8-methyl-nonanoyl-ACP + NAD+ | cytosol | 1.3.1.9 | BAXH7_RS11330 | -
3-hydroxyacyl-CoA dehydratase (3-hydroxyisobutyryl-CoA) | 2-Methylprop-2-enoyl-CoA + H2O → (S)-3-Hydroxyisobutyryl-CoA | cytosol | 4.2.1.17 | BAXH7_RS08315 or BAXH7_RS04700 or BAXH7_RS13500 | -
2-Methylprop-2-enoyl-CoA (2-Methylbut-2-enoyl-CoA) | 2-methylcrotonoyl-CoA(4-) + H2O ⇌ (2S,3S)-3-hydroxy-2-methylbutanoyl-CoA(4-) | cytosol | 4.2.1.17 | (BAXH7_RS13500 or BAXH7_RS08315 or BAXH7_RS04700) or BAXH7_RS16055 | -
3-hydroxyacyl-CoA dehydrogenase (2-Methylacetoacetyl-CoA) | (2S,3S)-3-hydroxy-2-methylbutanoyl-CoA(4-) + NAD+ ⇌ 2-methylacetoacetyl-CoA(4-) + H+ + NADH | cytosol | 1.1.1.35 | BAXH7_RS16055 and BAXH7_RS16055 | -
Fatty-Acid- Coenzyme A Ligase (Tetradecanoate) | ATP + CoA + tetradecanoate (n-C14:0) → AMP + Diphosphate + Tetradecanoyl-CoA (n-C14:0CoA) | cytosol | 6.2.1.3 | BAXH7_RS04895 or BAXH7_RS04930 or BAXH7_RS02025 or BAXH7_RS13510 or BAXH7_RS07650 or BAXH7_RS07745 | -
C160 Fatty Acid Activation | ATP + CoA + Hexadecanoate (n-C16:0) → AMP + Palmitoyl-CoA (n-C16:0CoA) + Diphosphate | cytosol | 6.2.1.3 | BAXH7_RS07650 or BAXH7_RS07745 or BAXH7_RS04895 or BAXH7_RS04930 or BAXH7_RS02025 or BAXH7_RS13510 | -
Fatty-Acid- Coenzyme A Ligase (Hexadecenoate) | ATP + CoA + Hexadecenoate (n-C16:1) ⇌ AMP + Hexadecenoyl-CoA (n-C16:1CoA) + Diphosphate | cytosol | - | BAXH7_RS07650 or BAXH7_RS07745 or BAXH7_RS04930 or BAXH7_RS02025 or BAXH7_RS04895 or BAXH7_RS13510 | -
C180 Fatty Acid Activation | ATP + CoA + octadecanoate (n-C18:0) → AMP + Diphosphate + Stearoyl-CoA (n-C18:0CoA) | cytosol | 6.2.1.3 | BAXH7_RS07650 or BAXH7_RS07745 or BAXH7_RS02025 or BAXH7_RS04930 or BAXH7_RS04895 or BAXH7_RS13510 | -
C181 Fatty Acid Activation | ATP + CoA + octadecenoate (n-C18:1) → AMP + Octadecenoyl-CoA (n-C18:1CoA) + Diphosphate | cytosol | 6.2.1.3 | BAXH7_RS07650 or BAXH7_RS07745 or BAXH7_RS04930 or BAXH7_RS02025 or BAXH7_RS04895 or BAXH7_RS13510 | -
fatty-acid--CoA ligase (ANTEISO15) | ATP + CoA + Fatty acid (Anteiso-C15:0) ⇌ fa4coa,Anteiso-C15:0 CoA Anteisopentadecanoyl-CoA + AMP + Diphosphate | cytosol | 6.2.1.3 | BAXH7_RS07650 or BAXH7_RS07745 or BAXH7_RS04930 or BAXH7_RS02025 or BAXH7_RS04895 or BAXH7_RS13510 | -
fatty-acid--CoA ligase (ANTEISO17) | ATP + CoA + Fatty acid (Anteiso-C17:0) ⇌ fa12coa,Anteiso-C17:0 CoA Anteisoheptadecanoyl-CoA + AMP + Diphosphate | cytosol | 6.2.1.3 | BAXH7_RS07745 or BAXH7_RS07650 or BAXH7_RS13510 or BAXH7_RS04895 or BAXH7_RS04930 or BAXH7_RS02025 | -
fatty-acid--CoA ligase (ISO14) | ATP + CoA + Fatty acid (Iso-C14:0) ⇌ AMP + fa1coa,Iso-C14:0 CoA Isotetradecanoyl-CoA + Diphosphate | cytosol | 6.2.1.3 | BAXH7_RS04895 or BAXH7_RS04930 or BAXH7_RS02025 or BAXH7_RS13510 or BAXH7_RS07650 or BAXH7_RS07745 | -
fatty-acid--CoA ligase (ISO15) | ATP + CoA + Fatty acid (Iso-C15:0) ⇌ AMP + fa3coa,Iso-C15:0 CoA Isopentadecanoyl-CoA + Diphosphate | cytosol | 6.2.1.3 | BAXH7_RS04930 or BAXH7_RS04895 or BAXH7_RS02025 or BAXH7_RS13510 or BAXH7_RS07650 or BAXH7_RS07745 | -
fatty-acid--CoA ligase (ISO16) | ATP + CoA + Fatty acid (iso-C16:0) ⇌ AMP + fa6coa,Iso-C16:0 CoA Isohexadecanoyl-CoA + Diphosphate | cytosol | 6.2.1.3 | BAXH7_RS04930 or BAXH7_RS04895 or BAXH7_RS02025 or BAXH7_RS13510 or BAXH7_RS07650 or BAXH7_RS07745 | -
fatty-acid--CoA ligase (ISO17) | ATP + CoA + Fatty acid (Iso-C17:0) ⇌ AMP + fa11coa, Iso-C17:0 CoA Isoheptadecanoyl-CoA + Diphosphate | cytosol | 6.2.1.3 | BAXH7_RS07745 or BAXH7_RS07650 or BAXH7_RS13510 or BAXH7_RS04895 or BAXH7_RS04930 or BAXH7_RS02025 | -
3-hydroxyacyl-CoA dehydrogenase (acetoacetyl-CoA) | Acetoacetyl-CoA + H+ + NADH ⇌ (S)-3-hydroxybutanoyl-CoA(4-) + NAD+ | cytosol | 1.1.1.35 | BAXH7_RS16055 and BAXH7_RS16055 | -
3-hydroxyacyl-CoA dehydratase (3-hydroxybutanoyl-CoA) | (S)-3-hydroxybutanoyl-CoA(4-) ⇌ crotonoyl-CoA(4-) + H2O | cytosol | 4.2.1.17 | BAXH7_RS04700 or BAXH7_RS08315 or BAXH7_RS13500 | -
3-hydroxyacyl-CoA dehydrogenase (3-oxohexanoyl-CoA) | 3-Oxohexanoyl-CoA + H+ + NADH ⇌ (S)-3-Hydroxyhexanoyl-CoA + NAD+ | cytosol | 1.1.1.35 | BAXH7_RS16055 and BAXH7_RS16055 | -
3-hydroxyacyl-CoA dehydrogenase (3-oxooctanoyl-CoA) | 3-Oxooctanoyl-CoA + H+ + NADH ⇌ (S)-3-Hydroxyoctanoyl-CoA + NAD+ | cytosol | 1.1.1.35 | BAXH7_RS16055 and BAXH7_RS16055 | -
3-hydroxyacyl-CoA dehydratase (3-hydroxyoctanoyl-CoA) | (S)-3-Hydroxyoctanoyl-CoA ⇌ H2O + trans-Oct-2-enoyl-CoA | cytosol | 4.2.1.17 | BAXH7_RS13500 or BAXH7_RS04700 or BAXH7_RS08315 | -
3-hydroxyacyl-CoA dehydrogenase (3-oxodecanoyl-CoA) | 3-Oxodecanoyl-CoA + H+ + NADH ⇌ (S)-3-Hydroxydecanoyl-CoA + NAD+ | cytosol | 1.1.1.35 | BAXH7_RS16055 and BAXH7_RS16055 | -
3-hydroxyacyl-CoA dehydratase (3-hydroxydecanoyl-CoA) | (S)-3-Hydroxydecanoyl-CoA ⇌ trans-Dec-2-enoyl-CoA + H2O | cytosol | 4.2.1.17 | BAXH7_RS13500 or BAXH7_RS08315 or BAXH7_RS04700 | -
3-hydroxyacyl-CoA dehydrogenase (3-oxododecanoyl-CoA) | 3-Oxododecanoyl-CoA + H+ + NADH ⇌ (S)-3-Hydroxydodecanoyl-CoA + NAD+ | cytosol | 1.1.1.35 | BAXH7_RS16055 and BAXH7_RS16055 | -
3-hydroxyacyl-CoA dehydratase (3-hydroxydodecanoyl-CoA) | (S)-3-Hydroxydodecanoyl-CoA ⇌ trans-Dodec-2-enoyl-CoA + H2O | cytosol | 4.2.1.17 | BAXH7_RS08315 or BAXH7_RS04700 or BAXH7_RS13500 | -
3-hydroxyacyl-CoA dehydrogenase (3-oxotetradecanoyl-CoA) | 3-Oxotetradecanoyl-CoA + H+ + NADH ⇌ (S)-3-Hydroxytetradecanoyl-CoA + NAD+ | cytosol | 1.1.1.35 | BAXH7_RS16055 and BAXH7_RS16055 | -
3-hydroxyacyl-CoA dehydratase (3-hydroxytetradecanoyl-CoA) | (S)-3-Hydroxytetradecanoyl-CoA ⇌ H2O + trans-Tetradec-2-enoyl-CoA | cytosol | 4.2.1.17 | BAXH7_RS08315 or BAXH7_RS04700 or BAXH7_RS13500 | -
3-hydroxyacyl-CoA dehydrogenase (3-oxohexadecanoyl-CoA) | 3-oxopalmitoyl-CoA(4-) + H+ + NADH ⇌ (S)-3-Hydroxyhexadecanoyl-CoA + NAD+ | cytosol | 1.1.1.35 | BAXH7_RS16055 and BAXH7_RS16055 | -
3-hydroxyacyl-CoA dehydratase (3-hydroxyhexadecanoyl-CoA) | (S)-3-Hydroxyhexadecanoyl-CoA ⇌ H2O + trans-Hexadec-2-enoyl-CoA | cytosol | 4.2.1.17 | BAXH7_RS08315 or BAXH7_RS04700 or BAXH7_RS13500 | -
3-hydroxyadipyl-CoA dehydrogenase (NADH) | (3S)-3-Hydroxyadipyl-CoA + NAD+ → H+ + NADH + 3-Oxoadipyl-CoA | cytosol | 1.1.1.35 | BAXH7_RS16055 and BAXH7_RS16055 | -
beta-ketoacyl-ACP synthase | Acetyl-ACP + H+ + Malonyl-[acyl-carrier protein] → acyl carrier protein + Acetoacetyl-ACP + CO2 | cytosol | 2.3.1.41 | (BAXH7_RS02660 or BAXH7_RS11525) and (BAXH7_RS11530 or BAXH7_RS04860) | -
3-oxoacyl-[acyl-carrier-protein] reductase (n-C4:0) | Acetoacetyl-ACP + H+ + NADPH ⇌ (3R)-3-Hydroxyacyl-[acyl-carrier protein] + NADP+ | cytosol | 1.1.1.100 | BAXH7_RS18435 or BAXH7_RS18455 or BAXH7_RS08925 or BAXH7_RS13880 or BAXH7_RS18640 or BAXH7_RS15480 or BAXH7_RS07520 | -

Genes: BAXH7_RS07520, BAXH7_RS15480, BAXH7_RS18640, BAXH7_RS18455, BAXH7_RS18435, BAXH7_RS08925, BAXH7_RS13880, BAXH7_RS04860, BAXH7_RS11530, BAXH7_RS02660, BAXH7_RS11525, BAXH7_RS11330, BAXH7_RS03980, BAXH7_RS04700, BAXH7_RS08315, BAXH7_RS13500, BAXH7_RS16055, BAXH7_RS04895, BAXH7_RS04930, BAXH7_RS02025, BAXH7_RS13510, BAXH7_RS07650, BAXH7_RS07745